One subsystem of blankName (saracardoso/Metabolic_Models), a genome-scale metabolic model of Homo sapiens: 230 reactions and 97 genes (part 2 of 2).

118. RE1807M, EC 1.14.13.67
   3alpha,7alpha-dihydroxy-5beta-cholestan-26-al + H2O + NADP+ → 3alpha,7alpha-dihydroxy-5beta-cholestanate + 2 H+ + NADPH  (mitochondria)
   Genes: CYP27A1
   Evidence: PMID 9660774 Closed in the default model.

119. 5-Beta-Cytochrome P450, Family 27, Subfamily A, Polypeptide 1, EC 1.14.13.15
   5beta-cholestane-3alpha,7alpha,26-triol + H+ + NADPH + O2 → 3alpha,7alpha-dihydroxy-5beta-cholestan-26-al + 2 H2O + NADP+  (mitochondria)
   Genes: CYP27A1 Closed in the default model.

120. RE1804M, EC 1.5.3.11
   5beta-cholestane-3alpha,7alpha,26-triol + NAD+ → 3alpha,7alpha-dihydroxy-5beta-cholestan-26-al + H+ + NADH  (mitochondria)
   Genes: CYP27A1
   Evidence: PMID 9660774 Closed in the default model.

121. MAR01687, EC 1.14.15.15
   5beta-cholestane-3alpha,7alpha-diol + H+ + NADPH + O2 → 5beta-cholestane-3alpha,7alpha,27-triol + H2O + NADP+  (mitochondria)
   Genes: CYP27A1
   Evidence: PMID 11454857 Closed in the default model.

122. MAR01689, EC 1.14.15.15
   5beta-cholestane-3alpha,7alpha,27-triol + NAD+ → 3alpha,7alpha-dihydroxy-5beta-cholestan-27-al + H+ + NADH  (mitochondria)
   Genes: CYP27A1
   Evidence: PMID 9660774 Closed in the default model.

123. MAR01691, EC 1.14.13.15
   3alpha,7alpha-dihydroxy-5beta-cholestan-27-al + H2O + NADP+ → 3alpha,7alpha-dihydroxy-5beta-cholestanate + 2 H+ + NADPH  (mitochondria)
   Genes: CYP27A1
   Evidence: PMID 9660774 Closed in the default model.

124. MAR01699, EC 6.2.1.28, 6.2.1.7
   3alpha,7alpha-dihydroxy-5beta-cholestanate + ATP + CoA → 25(R)DHCA-CoA + AMP + PPi  (endoplasmic reticulum)
   Genes: SLC27A5 or SLC27A2
   Evidence: PMID 10198260, 12543708, 3183523 Closed in the default model.

125. MAR01700, EC 6.2.1.28, 6.2.1.7
   3alpha,7alpha-dihydroxy-5beta-cholestanate + ATP + CoA → 25(R)DHCA-CoA + AMP + PPi  (peroxisome)
   Genes: SLC27A5 or SLC27A2
   Evidence: PMID 10198260, 12543708, 3183523 Closed in the default model.

126. MAR01703, EC 5.1.99.4
   25(R)DHCA-CoA → 25(S)DHCA-CoA  (peroxisome)
   Genes: AMACR
   Evidence: PMID 7649182, 11060344, 10655068 Closed in the default model.

127. MAR01704, EC 1.17.99.3
   25(S)DHCA-CoA + O2 → 3alpha,7alpha-dihydroxy-5beta-cholest-24-enoyl-CoA + H2O2  (peroxisome)
   Genes: ACOX2
   Evidence: PMID 8943006, 8387517 Closed in the default model.

128. MAR01706, EC 4.2.1.107
   3alpha,7alpha-dihydroxy-5beta-cholest-24-enoyl-CoA + H2O → (24R,25R)3alpha,7alpha,24-trihydroxy-5beta-cholestanoyl-CoA  (peroxisome)
   Genes: ACAA1 and EHHADH and HSD17B4
   Evidence: PMID 8902629 Closed in the default model.

129. MAR01708, EC 4.2.1.107
   (24R,25R)3alpha,7alpha,24-trihydroxy-5beta-cholestanoyl-CoA + NAD+ → 3alpha,7alpha-dihydroxy-24-oxo-5beta-cholestanoyl coa + H+ + NADH  (peroxisome)
   Genes: ACAA1 and EHHADH and HSD17B4
   Evidence: PMID 8902629 Closed in the default model.

130. MAR01710, EC 2.3.1.176, 2.3.1.154
   3alpha,7alpha-dihydroxy-24-oxo-5beta-cholestanoyl coa + CoA → chenodeoxycholoyl-CoA + propanoyl-CoA  (peroxisome)
   Genes: ACAA1 or SCP2 or MYO5B
   Evidence: PMID 1703300, 10706581 Closed in the default model.

131. MAR01720, EC 2.3.1.65
   chenodeoxycholoyl-CoA + taurine → CoA + taurochenodeoxycholate  (peroxisome)
   Genes: BAAT
   Evidence: PMID 12810727, 6884990 Closed in the default model.

132. Bile Acid Coenzyme A: Amino Acid N-Acyltransferase, EC 2.3.1.65
   chenodeoxycholoyl-CoA + glycine → CoA + glycochenodeoxycholate  (peroxisome)
   Genes: BAAT Closed in the default model.

133. Hydroxysteroid (17-Beta) Dehydrogenase 4
   (24R,25R)3alpha,7alpha,24-trihydroxy-5beta-cholestanoyl-CoA + 2 H+ + 2 NADPH + O2 → 3alpha,7alpha-dihydroxy-5beta-cholest-24-enoyl-CoA + 3 H2O + 2 NADP+  (peroxisome)
   Genes: HSD17B4 Closed in the default model.

134. Acyl-Coenzyme A Oxidase 2, Branched Chain, EC 1.3.3.6
   3alpha,7alpha-dihydroxy-5beta-cholest-24-enoyl-CoA + FADH2 + 0.5 O2 → (24R,25R)3alpha,7alpha,24-trihydroxy-5beta-cholestanoyl-CoA + FAD  (peroxisome)
   Genes: ACOX2
   Evidence: PMID 11181649 Closed in the default model.

135. Peroxisomal Thiolase 2, EC 2.7.7.4
   7 3alpha,7alpha-dihydroxy-5beta-cholest-24-enoyl-CoA + 3 CO2 + 8 CoA + 2 H2O → 8 propanoyl-CoA + 7 Chenodeoxyglycocholoyl Coenzyme A  (peroxisome)
   Genes: SCP2
   Evidence: PMID 1703300

136. Bile Acid Coenzyme A: Amino Acid N-Acyltransferase, EC 2.3.1.65
   glycine + Chenodeoxyglycocholoyl Coenzyme A → CoA + glycochenodeoxycholate  (peroxisome)
   Genes: BAAT

137. Alpha-Methylacyl Coenzyme A Racemase (Reductase), EC 5.1.99.4
   25(R)DHCA-CoA + 0.5 O2 → 3alpha,7alpha-dihydroxy-5beta-cholest-24-enoyl-CoA + H2O  (peroxisome)
   Genes: AMACR

138. Propionyl Coenzyme A C2-Trimethyltridecanoyltransferase, EC 2.3.1.154
   25(R)DHCA-CoA + CoA + O2 → chenodeoxycholoyl-CoA + H2O + propanoyl-CoA  (peroxisome)
   Genes: SCP2
   Evidence: PMID 10706581

139. MAR01727, EC 6.2.1.7
   AMP + chenodeoxycholoyl-CoA + PPi → ATP + chenodiol + CoA  (endoplasmic reticulum)
   Genes: SLC27A5 or SLC27A2
   Evidence: PMID 10749848, 10884298, 15026425, 438652, 6173037 Closed in the default model.

140. MAR01735, EC 1.14.13.98
   cholesterol + H+ + NADPH + O2 → 24-hydroxycholesterol + H2O + NADP+  (cytosol)
   Genes: CYP46A1
   Evidence: PMID 14640697, 10377398

141. MAR01737, EC 1.14.13.99
   24-hydroxycholesterol + H+ + NADPH + O2 → cholest-5-ene-3beta,7alpha,24(S)-triol + H2O + NADP+  (cytosol)
   Genes: CYP39A1
   Evidence: PMID 10748047 Closed in the default model.

142. MAR01738, EC 1.1.1.181
   cholest-5-ene-3beta,7alpha,24(S)-triol + NAD+ → 4-cholesten-7alpha,24(S)-diol-3-one + H+ + NADH  (cytosol)
   Genes: HSD3B7
   Evidence: PMID 12679481, 11067870 Closed in the default model.

143. MAR01739, EC 1.14.13.95
   4-cholesten-7alpha,24(S)-diol-3-one + H+ + NADPH + O2 → 4-cholesten-7alpha,12alpha,24(S)-triol-3-one + H2O + NADP+  (cytosol)
   Genes: CYP8B1
   Evidence: PMID 10051404 Closed in the default model.

144. MAR01740, EC 1.3.1.3
   4-cholesten-7alpha,12alpha,24(S)-triol-3-one + H+ + NADPH → 5beta-cholestan-7alpha,12alpha,24(S)-triol-3-one + NADP+  (cytosol)
   Genes: AKR1D1
   Evidence: PMID 7508385 Closed in the default model.

145. MAR01742, EC 1.1.1.50
   5beta-cholestan-7alpha,12alpha,24(S)-triol-3-one + H+ + NADPH → 5beta-cholestan-3alpha,7alpha,12alpha,24(S)-tetrol + NADP+  (cytosol)
   Genes: AKR1C4
   Evidence: PMID 11158055 Closed in the default model.

146. MAR01741, EC 1.3.1.3
   4-cholesten-7alpha,24(S)-diol-3-one + H+ + NADPH → 5beta-cholestan-7alpha,24(S)-diol-3-one + NADP+  (cytosol)
   Genes: AKR1D1
   Evidence: PMID 7508385 Closed in the default model.

147. MAR01743, EC 1.1.1.50
   5beta-cholestan-7alpha,24(S)-diol-3-one + H+ + NADPH → 5beta-cholestan-3alpha,7alpha,24(S)-triol + NADP+  (cytosol)
   Genes: AKR1C4
   Evidence: PMID 11158055 Closed in the default model.

148. MAR01746, EC 1.14.13.15
   5beta-cholestan-3alpha,7alpha,12alpha,24(S)-tetrol + H+ + NADPH + O2 → 5beta-cholestan-3alpha,7alpha,12alpha,24(S),27-pentol + H2O + NADP+  (mitochondria)
   Genes: CYP27A1
   Evidence: PMID 1708392, 2019602, 9660774 Closed in the default model.

149. MAR01748, EC 1.14.13.15
   5beta-cholestan-3alpha,7alpha,12alpha,24(S),27-pentol + H+ + NADPH + O2 → 3alpha,7alpha,12alpha,24(S)-tetrahydroxy-5beta-cholestan-27-al + 2 H2O + NADP+  (mitochondria)
   Genes: CYP27A1
   Evidence: PMID 1708392, 9660774 Closed in the default model.

150. MAR01750, EC 1.14.13.15
   3alpha,7alpha,12alpha,24(S)-tetrahydroxy-5beta-cholestan-27-al + NADPH + O2 → H2O + NADP+ + tetraHCA  (mitochondria)
   Genes: CYP27A1
   Evidence: PMID 1708392, 9660774 Closed in the default model.

151. MAR01747, EC 1.14.13.15
   5beta-cholestan-3alpha,7alpha,24(S)-triol + H+ + NADPH + O2 → 5beta-cholestan-3alpha,7alpha,24(S),27-tetrol + H2O + NADP+  (mitochondria)
   Genes: CYP27A1
   Evidence: PMID 1708392, 2019602, 9660774 Closed in the default model.

152. MAR01749, EC 1.14.13.15
   5beta-cholestan-3alpha,7alpha,24(S),27-tetrol + H+ + NADPH + O2 → 3alpha,7alpha,24(S)-trihydroxy-5beta-cholestan-27-al + 2 H2O + NADP+  (mitochondria)
   Genes: CYP27A1
   Evidence: PMID 1708392, 9660774 Closed in the default model.

153. MAR01751, EC 1.14.13.15
   3alpha,7alpha,24(S)-trihydroxy-5beta-cholestan-27-al + NADPH + O2 → 3,7,24THCA + H2O + NADP+  (mitochondria)
   Genes: CYP27A1
   Evidence: PMID 1708392, 9660774 Closed in the default model.

154. MAR01754, EC 6.2.1.7
   ATP + CoA + tetraHCA → 25(R)TetraHCA-CoA + AMP + PPi  (cytosol)
   Genes: SLC27A5 or SLC27A2
   Evidence: PMID 10479480, 10749848, 11980911 Closed in the default model.

155. MAR01756, EC 6.2.1.7
   3,7,24THCA + ATP + CoA → 3,7,24THCA-CoA + AMP + PPi  (cytosol)
   Genes: SLC27A5 or SLC27A2
   Evidence: PMID 10479480, 10749848, 11980911 Closed in the default model.

156. MAR01760, EC 5.1.99.4
   25(R)TetraHCA-CoA → (24R,25R)3alpha,7alpha,12alpha,24-tetrahydroxy-5beta-cholestanoyl-CoA  (peroxisome)
   Genes: AMACR
   Evidence: PMID 7649182, 11060344, 10655068 Closed in the default model.

157. MAR01761, EC 5.1.99.4
   3,7,24THCA-CoA → (24R,25R)3alpha,7alpha,24-trihydroxy-5beta-cholestanoyl-CoA  (peroxisome)
   Genes: AMACR
   Evidence: PMID 7649182, 11060344, 10655068 Closed in the default model.

158. MAR01762, EC 1.14.13.15
   cholesterol + H+ + NADPH + O2 → 27-hydroxycholesterol + H2O + NADP+  (mitochondria)
   Genes: CYP27A1
   Evidence: PMID 1708392 Closed in the default model.

159. MAR01765, EC 1.14.13.100
   27-hydroxycholesterol + H+ + NADPH + O2 → cholest-5-ene-3beta,7alpha,27-triol + H2O + NADP+  (cytosol)
   Genes: CYP7B1
   Evidence: PMID 10588945 Closed in the default model.

160. MAR01766, EC 1.1.1.181
   cholest-5-ene-3beta,7alpha,27-triol + NAD+ → 4-cholesten-7alpha,27-diol-3-one + H+ + NADH  (cytosol)
   Genes: HSD3B7
   Evidence: PMID 12679481, 11067870 Closed in the default model.

161. MAR01767, EC 1.14.13.95
   4-cholesten-7alpha,27-diol-3-one + H+ + NADPH + O2 → 4-cholesten-7alpha,12alpha,27-triol-3-one + H2O + NADP+  (cytosol)
   Genes: CYP8B1
   Evidence: PMID 10051404 Closed in the default model.

162. MAR01768, EC 1.3.1.3
   4-cholesten-7alpha,12alpha,27-triol-3-one + H+ + NADPH → 5beta-cholestan-7alpha,12alpha,27-triol-3-one + NADP+  (cytosol)
   Genes: AKR1D1
   Evidence: PMID 7508385 Closed in the default model.

163. MAR01770, EC 1.1.1.50
   5beta-cholestan-7alpha,12alpha,27-triol-3-one + H+ + NADPH → 5beta-cholestane-3alpha,7alpha,12alpha,26-tetrol + NADP+  (cytosol)
   Genes: AKR1C4
   Evidence: PMID 11158055 Closed in the default model.

164. MAR01769, EC 1.3.1.3
   4-cholesten-7alpha,27-diol-3-one + H+ + NADPH → 5beta-cholestan-7alpha,27-diol-3-one + NADP+  (cytosol)
   Genes: AKR1D1
   Evidence: PMID 7508385 Closed in the default model.

165. MAR01771, EC 1.1.1.50
   5beta-cholestan-7alpha,27-diol-3-one + H+ + NADPH → 5beta-cholestane-3alpha,7alpha,26-triol + NADP+  (cytosol)
   Genes: AKR1C4
   Evidence: PMID 11158055 Closed in the default model.

166. MAR01776, EC 1.14.99.38
   cholesterol + H+ + NADPH + O2 → 25-hydroxycholesterol + H2O + NADP+  (endoplasmic reticulum)
   Genes: CH25H
   Evidence: PMID 9852097

167. MAR01777, EC 1.14.13.100
   25-hydroxycholesterol + H+ + NADPH + O2 → cholest-5-ene-3beta,7alpha,25-triol + H2O + NADP+  (endoplasmic reticulum)
   Genes: CYP7B1
   Evidence: PMID 10588945 Closed in the default model.

168. Cholest-5-Ene-3Beta, 7Alpha-Diol:NAD+ 3-Oxidoreductase Bile Acid Biosynthesis, EC 1.1.1.181
   25-hydroxycholesterol + NADP+ → 7alpha-hydroxycholest-4-en-3-one + H+ + NADPH  (endoplasmic reticulum)
   Genes: HSD3B7
   Evidence: PMID 12679481 Closed in the default model.

169. MAR01781, EC 1.14.99.38
   cholesterol + H+ + NADPH + O2 → 20-hydroxycholesterol + H2O + NADP+  (endoplasmic reticulum)
   Genes: CH25H
   Evidence: PMID 9852097 Closed in the default model.

170. MAR01783, EC 1.1.1.145, 5.3.3.1
   20-hydroxycholesterol + NAD+ → 7alpha-hydroxycholest-4-en-3-one + H+ + NADH  (endoplasmic reticulum)
   Genes: HSD3B1 or HSD3B2
   Evidence: PMID 11067870, 11454857, 10599696, 1401999 Closed in the default model.

171. MAR01784, EC 1.14.99.38
   cholesterol + H+ + NADPH + O2 → 26-hydroxycholesterol + H2O + NADP+  (mitochondria)
   Genes: CH25H
   Evidence: PMID 9852097 Closed in the default model.

172. RE2814M, EC 3.5.1.14
   26-hydroxycholesterol + NAD+ → H+ + NADH + 7alpha-hydroxycholest-4-en-3-one  (mitochondria) Closed in the default model.

173. MAR01785, EC 1.14.99.38
   cholesterol + H+ + NADPH + O2 → 26-hydroxycholesterol + H2O + NADP+  (endoplasmic reticulum)
   Genes: CH25H
   Evidence: PMID 9852097 Closed in the default model.

174. MAR01787
   26-hydroxycholesterol + NAD+ → 7alpha-hydroxycholest-4-en-3-one + H+ + NADH  (endoplasmic reticulum) Closed in the default model.

175. Oxysterol 7Alpha-Hydroxylase
   26-hydroxycholesterol + H+ + NADPH + O2 → H2O + NADP+ + cholest-5-ene-3beta,7alpha,27-triol  (endoplasmic reticulum)
   Genes: CYP7B1 Closed in the default model.

176. MAR01786, EC 1.14.99.38
   cholesterol + H+ + NADPH + O2 → 26-hydroxycholesterol + H2O + NADP+  (cytosol)
   Genes: CH25H
   Evidence: PMID 9852097

177. MAR01797, EC 1.14.13.-
   26-hydroxycholesterol + H+ + NADPH + O2 → cholest-5-ene-3beta,7alpha,27-triol + H2O + NADP+  (cytosol)
   Genes: CYP2E1 or CYP27A1
   Evidence: PMID 11181760, 11067870, 11454857 Closed in the default model.

178. MAR01802, EC 1.14.13.-
   5beta-cholestan-3alpha,7alpha,12alpha-triol + H+ + NADPH + O2 → 5beta-cholestane-3alpha,7alpha,12alpha,27-tetraol + H2O + NADP+  (mitochondria)
   Genes: CYP2E1 or CYP27A1
   Evidence: PMID 9660774, 9660774, 9210654 Closed in the default model.

179. MAR01810, EC 1.14.13.67
   5beta-cholestan-3alpha,7alpha,12alpha-triol + H+ + NADPH + O2 → 5beta-cholestane-3alpha,7alpha,12alpha,25-tetrol + H2O + NADP+  (endoplasmic reticulum)
   Genes: CYP3A4
   Evidence: PMID 11454857, 9931427, 10706592 Closed in the default model.

180. MAR01811, EC 1.14.13.15
   5beta-cholestane-3alpha,7alpha,12alpha,25-tetrol + H+ + NADPH + O2 → 5beta-cholestane-3alpha,7alpha,12alpha,24s,25-pentol + H2O + NADP+  (endoplasmic reticulum)
   Genes: CYP27A1
   Evidence: PMID 11454857 Closed in the default model.

181. MAR01813, EC 1.1.1.-
   3alpha,7alpha,12alpha,25-tetrahydroxy-5beta-cholestane-24-one + H+ + NADPH → 5beta-cholestane-3alpha,7alpha,12alpha,24s,25-pentol + NADP+  (endoplasmic reticulum)
   Genes: HSD17B14 or HSD3B7 or DHRS2 or HTATIP2 or RDH10 or MDH1B or RDH12 or CBR4 or CTBP1 or RDH13 or BDH2 or HSD11B1L or SDR9C7 or SDR16C5 or HSD11B2 or SDR42E2 or SDR42E1 or WWOX or AKR1C1 or ADH5 or AKR1B10 or HSD17B11 or AKR1C4 or HSD17B8 or AKR1B15 or RDH14
   Evidence: PMID 9931427, 10706592 Closed in the default model.

182. MAR01831, EC 1.14.13.17
   cholate + H2O + NADP+ → 3alpha,12alpha-dihydroxy-5beta-cholanate + H+ + NADPH + O2  (endoplasmic reticulum)
   Genes: CYP7A1
   Evidence: PMID 12393855, 11344576 Closed in the default model.

183. MAR01833, EC 6.2.1.7
   3alpha,12alpha-dihydroxy-5beta-cholanate + ATP + CoA → AMP + deoxycholoyl-CoA + PPi  (endoplasmic reticulum)
   Genes: SLC27A5 or SLC27A2
   Evidence: PMID 6639941 Closed in the default model.

184. UDP-Glucuronosyltransferase (UGT) ER (deoxycholic acid), EC 2.4.1.17
   3alpha,12alpha-dihydroxy-5beta-cholanate + UDP-glucuronate → UDP + Deoxycholic acid-24glucuronide, CDA-24G  (endoplasmic reticulum)
   Genes: UGT2B7 or UGT2A1
   Evidence: PMID 23756265, 21995321 Closed in the default model.

185. UDP-Glucuronosyltransferase (UGT) ER (deoxycholic acid), EC 2.4.1.17
   3alpha,12alpha-dihydroxy-5beta-cholanate + UDP-glucuronate → UDP + Deoxycholic acid-3glucuronide, CDA-3G  (endoplasmic reticulum)
   Genes: UGT2B7 or UGT2A1
   Evidence: PMID 23756265, 21995321 Closed in the default model.

186. MAR01840, EC 1.14.13.95
   H+ + lithocholate + NADPH + O2 → 3alpha,12alpha-dihydroxy-5beta-cholanate + H2O + NADP+  (endoplasmic reticulum)
   Genes: CYP8B1
   Evidence: PMID 11980911 Closed in the default model.

187. MAR01842, EC 6.2.1.-, 2.3.1.65
   AMP + H+ + PPi + taurolithocholate → ATP + lithocholate + taurine  (peroxisome)
   Genes: BAAT
   Evidence: PMID 11980911, 11980911 Closed in the default model.

188. MAR01846, EC 2.8.2.14
   glycolithocholate + PAPS → H+ + PAP + sulfoglycolithocholate  (cytosol)
   Genes: SULT2A1

189. MAR03908, EC 1.13.11.20
   cysteine + O2 → 3-sulfinoalanine + 2 H+  (cytosol)
   Genes: CDO1
   Evidence: PMID 7524679 Closed in the default model.

190. MAR03910, EC 4.1.1.15, 4.1.1.29
   3-sulfinoalanine + 2 H+ → CO2 + hypotaurine  (cytosol)
   Genes: GAD1 or GAD2 or CSAD
   Evidence: PMID 1516767, 6128735, 6956856 Closed in the default model.

191. MAR08063
   2 3-sulfinoalanine + 2 H+ + O2 → 2 L-cysteate  (cytosol) Closed in the default model.

192. MAR08065, EC 4.1.1.15, 4.1.1.29
   H+ + L-cysteate → CO2 + taurine  (cytosol)
   Genes: GAD1 or GAD2 or CSAD Closed in the default model.

193. MAR04679, EC 1.13.11.19
   cysteamine + O2 → H+ + hypotaurine  (cytosol)
   Genes: ADO
   Evidence: PMID 17153586, 17581819, 3657558 Closed in the default model.

194. MAR08064
   2 3-sulfinoalanine + 2 H+ + O2 → 2 L-cysteate  (mitochondria) Closed in the default model.

195. Cytochrome P450, Family 46, Subfamily A, Polypeptide 1
   cholesterol + H+ + NADPH + O2 → H2O + NADP+ + 24-hydroxycholesterol  (endoplasmic reticulum)
   Genes: CYP46A1 Closed in the default model.

196. Oxysterol 7-Alpha-Hydroxylase, EC 1.14.13.15
   H+ + NADPH + O2 + 24-hydroxycholesterol → H2O + NADP+ + cholest-5-ene-3beta,7alpha,24(S)-triol  (endoplasmic reticulum)
   Genes: CYP39A1 Closed in the default model.

197. Steroid Delta-Isomerase, EC 5.3.3.1
   NAD+ + 20-hydroxycholesterol → H+ + NADH + 7alpha-hydroxycholest-4-en-3-one  (mitochondria)
   Genes: HSD3B1 or HSD3B2
   Evidence: PMID 10599696, 11067870, 11454857, 1401999 Closed in the default model.

198. 3Alpha-Hydroxysteroid 3-Dehydrogenase (Si-Specific), EC 1.1.1.50
   5beta-cholestane-3alpha,7alpha-diol + 2 NADP+ → 2 H+ + 2 NADPH + 7alpha-hydroxycholest-4-en-3-one  (mitochondria)
   Evidence: PMID 11454857 Closed in the default model.

199. Formation of 7-Ketolithocholate
   H+ + NADPH + O2 + Chenodeoxycholate → 2 H2O + NADP+ + 7-Ketolithocholate  (cytosol)
   Evidence: PMID 11344576, 6631218 Closed in the default model.

200. Formation of Ursodeoxycholate
   H+ + NADPH + 7-Ketolithocholate → NADP+ + ursodeoxycholate  (cytosol)
   Evidence: PMID 11344576, 6631218

201. Formation of Ursodeoxycholyl Coa
   ATP + CoA + ursodeoxycholate → AMP + PPi + Ursodeoxycholyl Coenzyme A  (cytosol)
   Evidence: PMID 11344576, 6631218

202. Ursodeoxycholic acid sulfotransferase, EC 2.8.2.14
   PAPS + ursodeoxycholate → H+ + PAP + Ursodeoxycholic acid 3-sulfate  (cytosol)
   Genes: SULT2A1
   Evidence: PMID 16949895, 19131563, 25210150

203. MAR10128
   ATP + CoA + ursodeoxycholate → AMP + PPi + ursodeoxycholoyl-CoA  (cytosol) Closed in the default model.

204. MAR10129
   H2O + ursodeoxycholoyl-CoA → CoA + H+ + ursodeoxycholate  (cytosol) Closed in the default model.

205. 3-dehydro-chenodehydroxycholic acid formation, EC 1.14.13.97
   H+ + NADPH + O2 + Chenodeoxycholate → 2 H2O + NADP+ + 3-Dehydrochenodeoxychollyc acid; 7oxo-3alpha-hydroxy-5beta-cholan-24-oic acid  (cytosol)
   Genes: CYP3A4
   Evidence: PMID 15708356, 17263554 Closed in the default model.

206. UDP-Glucuronosyltransferase (UGT) (cholic acid), EC 2.4.1.17
   cholate + UDP-glucuronate → UDP + Cholic acid-24glucuronide, CA-24G  (endoplasmic reticulum)
   Genes: UGT2A1
   Evidence: PMID 10529008, 8244999, 21995321, 23756265 Closed in the default model.

207. UDP-Glucuronosyltransferase (UGT) cytosolic (chenodeoxycholic acid), EC 2.4.1.17
   UDP-glucuronate + Chenodeoxycholate → UDP + Chenodeoxycholic acid-24glucuronide, CDCA-24G  (cytosol)
   Genes: UGT2A3 or UGT2A1 or UGT1A3
   Evidence: PMID 17058234, 23756265, 25210150 Closed in the default model.

208. UDP-Glucuronosyltransferase (UGT) (chenodeoxycholic acid), EC 2.4.1.17
   UDP-glucuronate + Chenodeoxycholate → UDP + Chenodeoxycholic acid-24glucuronide, CDCA-24G  (endoplasmic reticulum)
   Genes: UGT2A3 or UGT2A1 or UGT1A3
   Evidence: PMID 17058234, 23756265, 25210150 Closed in the default model.

209. UDP-Glucuronosyltransferase (UGT) cytosolic (chenodeoxycholic acid), EC 2.4.1.17
   UDP-glucuronate + Chenodeoxycholate → UDP + Chenodeoxycholic acid-3glucuronide, CDCA-3G  (cytosol)
   Genes: UGT2A3 or UGT2B7 or UGT2A1
   Evidence: PMID 17058234, 23756265, 25210150, 16749861, 10529008 Closed in the default model.

210. UDP-Glucuronosyltransferase (UGT) ER (chenodeoxycholic acid), EC 2.4.1.17
   UDP-glucuronate + Chenodeoxycholate → UDP + Chenodeoxycholic acid-3glucuronide, CDCA-3G  (endoplasmic reticulum)
   Genes: UGT2A3 or UGT2B7 or UGT2A1
   Evidence: PMID 17058234, 23756265, 25210150, 16749861, 10529008 Closed in the default model.

211. Chenodeoxycholic acid 6alpha-hydroxylase, EC 1.14.13.97
   H+ + NADPH + O2 + Chenodeoxycholate → H2O + NADP+ + Hyocholic acid; gamma-Muricholate  (cytosol)
   Genes: CYP3A4
   Evidence: PMID 10216279, 17263554 Closed in the default model.

212. UDP-Glucuronosyltransferase (UGT) cytosolic (hyocholic acid), EC 2.4.1.17
   UDP-glucuronate + Hyocholic acid; gamma-Muricholate → UDP + Hyocholic acid-24glucuronide, HCA-24G  (cytosol)
   Genes: UGT2A3 or UGT2B7 or UGT2A1
   Evidence: PMID 10529008, 8244999, 21995321, 23756265 Closed in the default model.

213. UDP-Glucuronosyltransferase (UGT) cytosolic (hyocholic acid), EC 2.4.1.17
   UDP-glucuronate + Hyocholic acid; gamma-Muricholate → UDP + Hyocholic acid-6glucuronide, HCA-6G  (cytosol)
   Genes: UGT2B4 or UGT2B7
   Evidence: PMID 10529008, 8244999, 23756265 Closed in the default model.

214. UDP-Glucuronosyltransferase (UGT) (hyocholic acid), EC 2.4.1.17
   UDP-glucuronate + Hyocholic acid; gamma-Muricholate → UDP + Hyocholic acid-24glucuronide, HCA-24G  (endoplasmic reticulum)
   Genes: UGT2A3 or UGT2B7 or UGT2A1
   Evidence: PMID 10529008, 8244999, 21995321, 23756265 Closed in the default model.

215. UDP-Glucuronosyltransferase (UGT) ER (hyocholic acid), EC 2.4.1.17
   UDP-glucuronate + Hyocholic acid; gamma-Muricholate → UDP + Hyocholic acid-6glucuronide, HCA-6G  (endoplasmic reticulum)
   Genes: UGT2B4 or UGT2B7
   Evidence: PMID 10529008, 8244999, 23756265 Closed in the default model.

216. UDP-Glucuronosyltransferase (UGT) (hyodeoxycholic acid), EC 2.4.1.17
   UDP-glucuronate + hyodeoxycholate → H+ + UDP + Hyodeoxycholic acid-24glucuronide, HDCA-24G  (endoplasmic reticulum)
   Genes: UGT2A3 or UGT2A1 or UGT1A3
   Evidence: PMID 10529008, 8244999, 21995321, 23756265 Closed in the default model.

217. UDP-Glucuronosyltransferase (UGT) ER (hyodeoxycholic acid), EC 2.4.1.17
   UDP-glucuronate + hyodeoxycholate → H+ + UDP + Hyodeoxycholic acid-6glucuronide, HDCA-6G  (endoplasmic reticulum)
   Genes: UGT2A3 or UGT2B4 or UGT2B7 or UGT2A1
   Evidence: PMID 10529008, 8244999, 23756265 Closed in the default model.

218. UDP-Glucuronosyltransferase (UGT) ER (lithocholic acid), EC 2.4.1.17
   lithocholate + UDP-glucuronate → UDP + Lithocholic acid-24glucuronide, CDCA-24G  (endoplasmic reticulum)
   Genes: UGT2A3 or UGT2B7 or UGT2A1 or UGT1A3
   Evidence: PMID 17058234, 23756265, 25210150 Closed in the default model.

219. UDP-Glucuronosyltransferase (UGT) ER (lithocholic acid), EC 2.4.1.17
   lithocholate + UDP-glucuronate → UDP + Lithocholic acid-3glucuronide, CDCA-3G  (endoplasmic reticulum)
   Genes: UGT2A3 or UGT2B7 or UGT2A1
   Evidence: PMID 17058234, 23756265, 25210150, 16749861, 10529008, 21995321 Closed in the default model.

220. Taurodeoxycholic acid sulfotransferase, EC 2.8.2.14
   PAPS + taurodeoxycholate → H+ + PAP + Taurodeoxycholic acid 3-sulfate  (cytosol)
   Genes: SULT2A1
   Evidence: PMID 16949895, 19131563, 25210150 Closed in the default model.

221. MAR10080
   ATP + CoA + alpha-muricholic acid → AMP + PPi + alpha-muricholoyl-CoA  (cytosol)
   Evidence: PMID 17404808, 19498215 Closed in the default model.

222. MAR10092
   H2O + alpha-muricholoyl-CoA → CoA + H+ + alpha-muricholic acid  (cytosol)
   Evidence: PMID 12810727, 6884990 Closed in the default model.

223. MAR10094, EC 6.2.1.7
   ATP + CoA + beta-muricholic acid → AMP + PPi + beta-muricholoyl-CoA  (cytosol)
   Evidence: PMID 12810727, 6884990 Closed in the default model.

224. MAR10095
   H2O + beta-muricholoyl-CoA → CoA + H+ + beta-muricholic acid  (cytosol)
   Evidence: PMID 12810727, 6884990 Closed in the default model.

225. MAR10097, EC 6.2.1.7
   ATP + CoA + omega-muricholic acid → AMP + PPi + omega-muricholoyl-CoA  (cytosol)
   Evidence: PMID 12810727, 6884990 Closed in the default model.

226. MAR10098
   H2O + omega-muricholoyl-CoA → CoA + H+ + omega-muricholic acid  (cytosol)
   Evidence: PMID 12810727, 6884990 Closed in the default model.

227. MAR10105, EC 6.2.1.7
   ATP + CoA + hyocholic acid → AMP + PPi + hyocholoyl-CoA  (cytosol)
   Evidence: PMID 12810727, 6884990 Closed in the default model.

228. MAR10106
   H2O + hyocholoyl-CoA → CoA + H+ + hyocholic acid  (cytosol)
   Evidence: PMID 12810727, 6884990 Closed in the default model.

229. MAR10111, EC 6.2.1.7
   ATP + CoA + dehydrocholic acid → AMP + PPi + dehydrocholoyl-CoA  (cytosol)
   Evidence: PMID 12810727, 6884990 Closed in the default model.

230. MAR10112
   H2O + dehydrocholoyl-CoA → CoA + H+ + dehydrocholic acid  (cytosol)
   Evidence: PMID 12810727, 6884990 Closed in the default model.

Subsystem: Bile acid biosynthesis